beta-Alanine metabolism in Dermabacter vaginalis
Subsystem of 1630135.4 (emmamglass/ProbioticsAndWomensHealth), a genome-scale metabolic model of Dermabacter vaginalis. It holds 5 reactions and 5 genes.
The model file names no subsystems; reactions are grouped by the subsystem or pathway that their identifiers have in BiGG, VMH, KEGG or MetaCyc, so a group may be only a fragment of its pathway.
Gene identifiers with a prefix, such as sme:SMa0151, appear to be sequence matches in KEGG and can belong to other species.

reaction | equation | compartment | EC | gene rule | PMID
rxn32740_c: Malonyl-CoA Decarboxylase | Malonyl-CoA + H+ => CO2 + Acetyl-CoA | cytosol | 4.1.1.9 | sme:SMa0151 | -
rxn31895_c: 3-aminopropanal:NAD+ oxidoreductase | 3-Aminopropanal + H2O + NAD <=> NADH + 2 H+ + beta-Alanine | cytosol | 1.2.1.-, 1.2.1.19, 1.2.1.3 | cste:H3L98_00110 | -
rxn35352_c: Pantoate:Beta-Alanine Ligase (Amp-Forming) | beta-Alanine + Pantoate + ATP => PAN + PPi + AMP + 2 H+ | cytosol | 6.3.2.1 | dva:DAD186_08700 | -
rxn32064_c: 3-Hydroxypropionyl-CoA hydro-lyase | 3-Hydroxypropanoyl-CoA <=> Acrylyl-CoA + H2O | cytosol | 4.2.1.116, 4.2.1.17 | dex:HWD60_13890 | -
rxn00346_c: L-Aspartate 1-Carboxy-Lyase (Beta-Alanine-Forming) | L-Aspartate + H+ => beta-Alanine + CO2 | cytosol | 4.1.1.11, 4.1.1.15 | dva:DAD186_08460 | -